Cardiolipin Biosynthesis CL(a-13:0/i-17:0/i-21:0/i-13:0) (SMP0047145, PW048051)

Organism: Homo sapiens
Category: Disease

Summary:
Cardiolipin (CL) is an important component of the inner mitochondrial membrane where it constitutes about 20% of the total lipid composition. It is essential for the optimal function of numerous enzymes that are involved in mitochondrial energy metabolism. (Wikipedia) Cardiolipin biosynthesis occurs mainly in the mitochondria, but there also exists an alternative synthesis route for CDP-diacylglycerol that takes place in the endoplasmic reticulum. This second route may supplement this pathway. All membrane-localized enzymes are coloured dark green in the image. First, dihydroxyacetone phosphate (or glycerone phosphate) from glycolysis is used by the cytosolic enzyme glycerol-3-phosphate dehydrogenase [NAD(+)] to synthesize sn-glycerol 3-phosphate. Second, the mitochondrial outer membrane enzyme glycerol-3-phosphate acyltransferase esterifies an acyl-group to the sn-1 position of sn-glycerol 3-phosphate to form 1-acyl-sn-glycerol 3-phosphate (lysophosphatidic acid or LPA). Third, the enzyme 1-acyl-sn-glycerol-3-phosphate acyltransferase converts LPA into phosphatidic acid (PA or 1,2-diacyl-sn-glycerol 3-phosphate) by esterifying an acyl-group to the sn-2 position of the glycerol backbone. PA is then transferred to the inner mitochondrial membrane to continue cardiolipin synthesis. Fourth, magnesium-dependent phosphatidate cytidylyltransferase catalyzes the conversion of PA into CDP-diacylglycerol. Fifth, CDP-diacylglycerol--glycerol-3-phosphate 3-phosphatidyltransferase synthesizes phosphatidylglycerophosphate (PGP). Sixth, phosphatidylglycerophosphatase and protein-tyrosine phosphatase dephosphorylates PGP to form phosphatidylglycerol (PG). Last, cardiolipin synthase catalyzes the synthesis of cardiolipin by transferring a phosphatidyl group from a second CDP-diacylglycerol to PG. It requires a divalent metal cation cofactor. Newly synthesized cardiolipins undergo remodeling, a process carried out by the enzyme tafazzin. A mutated tafazzin gene disrupts this post-synthetic remodeling and causes Barth syndrome (BTHS), an X-linked human disease (PMID: 16973164). BTHS patients seem to lack acyl specificity and consequently, many potential cardiolipin species can exist (PMID: 16226238).

Reactions:
1. NADH + Dihydroxyacetone phosphate + Hydrogen Ion => NAD + Glycerol 3-phosphate; enzyme: Glycerol-3-phosphate dehydrogenase [NAD(+)], cytoplasmic (GPD1)
2. Anteisotridecanoyl-CoA + Glycerol 3-phosphate => Coenzyme A + LPA(a-13:0/0:0); enzyme: Glycerol-3-phosphate acyltransferase 1, mitochondrial (GPAM)
3. Isoheptadecanoyl-CoA + LPA(a-13:0/0:0) => Coenzyme A + PA(a-13:0/i-17:0); enzyme: 1-acyl-sn-glycerol-3-phosphate acyltransferase epsilon (AGPAT5)
4. Cytidine triphosphate + PA(a-13:0/i-17:0) => CDP-DG(a-13:0/i-17:0) + Pyrophosphate; enzyme: Phosphatidate cytidylyltransferase 2 (CDS2); EC 2.7.7.41
5. CDP-DG(a-13:0/i-17:0) + Glycerol 3-phosphate => Cytidine monophosphate + PGP(a-13:0/i-17:0); enzyme: CDP-diacylglycerol--glycerol-3-phosphate 3-phosphatidyltransferase, mitochondrial (PGS1); EC 2.7.8.5
6. Water + PGP(a-13:0/i-17:0) => Phosphate + PG(a-13:0/i-17:0); enzyme: Phosphatidylglycerophosphatase and protein-tyrosine phosphatase 1 (PTPMT1)
7. CDP-DG(i-21:0/i-13:0) + PG(a-13:0/i-17:0) => Cytidine monophosphate + CL(a-13:0/i-17:0/i-21:0/i-13:0); enzyme: Cardiolipin synthase (CRLS1)

Linked pathways:
Glycolysis via Dihydroxyacetone phosphate

Proteins:
Phosphatidate cytidylyltransferase 2 (CDS2, O95674); Cardiolipin synthase (CRLS1, Q9UJA2); CDP-diacylglycerol--glycerol-3-phosphate 3-phosphatidyltransferase, mitochondrial (PGS1, Q32NB8); Glycerol-3-phosphate acyltransferase 1, mitochondrial (GPAM, Q9HCL2); Glycerol-3-phosphate dehydrogenase [NAD(+)], cytoplasmic (GPD1, P21695); Phosphatidylglycerophosphatase and protein-tyrosine phosphatase 1 (PTPMT1, Q8WUK0); 1-acyl-sn-glycerol-3-phosphate acyltransferase epsilon (AGPAT5, Q9NUQ2)

Metabolites:
Anteisotridecanoyl-CoA; CDP-DG(a-13:0/i-17:0); CDP-DG(i-21:0/i-13:0); CL(a-13:0/i-17:0/i-21:0/i-13:0); Coenzyme A; Cytidine monophosphate; Cytidine triphosphate; Dihydroxyacetone phosphate; Glycerol 3-phosphate; Hydrogen Ion; Isoheptadecanoyl-CoA; LPA(a-13:0/0:0); NAD; NADH; PA(a-13:0/i-17:0); PG(a-13:0/i-17:0); PGP(a-13:0/i-17:0); Phosphate; Pyrophosphate; Water

References:
PMID 16678169, PMID 21173190, PMID 22409430, PMID 18238778, PMID 16460752, PMID 24549054, PMID 7772607, PMID 14702039, PMID 17974005